ecoli_rdFBA (KoushikiDasgupta/Constraint-based-modelling-of-metabolic-regulatory-networks): genome-scale metabolic model of an organism or community that the file does not name
File ecoli_rdFBA.xml in the GitHub repository KoushikiDasgupta/Constraint-based-modelling-of-metabolic-regulatory-networks.

The model has 112 reactions, 93 metabolites and 90 genes. Metabolites by compartment: cytosol 79, extracellular 14.
The model file names no subsystems; reactions are grouped by the subsystem or pathway that their identifiers have in BiGG, VMH, KEGG or MetaCyc, so a group may be only a fragment of its pathway.

Subsystems (reactions, genes):
- Reactions with no subsystem: 67, 65
- Transport: 24, 17
- Exchange and demand reactions: 13, 0
- Pentose phosphate pathway: 2, 2
- Anaplerotic Reactions: 2, 2
- Pyruvate metabolism: 1, 1
- Glycolysis / Gluconeogenesis: 1, 1
- Oxidative Phosphorylation: 1, 1
- Alternate Carbon Metabolism: 1, 1